A KEGG organism pathway
Organism: Acinetobacter sp. NyZ410 (Prokaryotes > Bacteria > other Gammaproteobacteria > Acinetobacter)
Genes are placed on KEGG's reference pathway by orthology. The organism may not use every step.
Only part of this genome's gene assignments is listed here.

## Reactions
* 3-Deoxy-D-manno-octulosonate => CMP-3-deoxy-D-manno-octulosonate. CTP + 3-Deoxy-D-manno-octulosonate <=> Diphosphate + CMP-3-deoxy-D-manno-octulosonate (R03351, EC 2.7.7.38). Catalysed by 3-deoxy-manno-octulosonate cytidylyltransferase (CMP-KDO synthetase): kdsB (MTO68_10670).
* D-Glucose 1-phosphate <=> UDP-glucose. UTP + D-Glucose 1-phosphate <=> Diphosphate + UDP-glucose (R00289, EC 2.7.7.9). Catalysed by UTP--glucose-1-phosphate uridylyltransferase: galU (MTO68_22495).
* N-Acetyl-alpha-D-glucosamine 1-phosphate => UDP-N-acetyl-alpha-D-glucosamine. UTP + N-Acetyl-alpha-D-glucosamine 1-phosphate <=> Diphosphate + UDP-N-acetyl-alpha-D-glucosamine (R00416, EC 2.7.7.23). Catalysed by bifunctional UDP-N-acetylglucosamine pyrophosphorylase / glucosamine-1-phosphate N-acetyltransferase: glmU (MTO68_00460).

The pathway described above: O-Antigen nucleotide sugar biosynthesis - Acinetobacter sp. NyZ410
KEGG pathway acny00541
Class: Metabolism > Glycan biosynthesis and metabolism

## Modules complete in this genome
* CMP-KDO biosynthesis, ribulose-5P => CMP-KDO (M00063)
